Unknown_SEED_model (felipeg210303/B.-subtilis-FBA): Propanoate metabolism
Organism: an organism or community that the file does not name
7 reactions and 7 genes.
The model file names no subsystems; reactions are grouped by the subsystem or pathway that their identifiers have in BiGG, VMH, KEGG or MetaCyc, so a group may be only a fragment of its pathway.

reaction | equation | compartment | EC | gene rule | PMID
(2S,3R)-3-Hydroxybutane-1,2,3-tricarboxylate hydro-lyase | Methylisocitrate <=> H2O + cis-2-Methylaconitate | cytosol | 4.2.1.99 | peg.1804 | -
2-Hydroxybutane-1,2,3-tricarboxylate hydro-lyase | 2-Methylcitrate <=> H2O + cis-2-Methylaconitate | cytosol | 4.2.1.79 | peg.2417 | -
ATP:acetate phosphotransferase | ATP + H+ + Propionate <=> ADP + Propionyl phosphate | cytosol | 2.7.2.1 | peg.2950 | -
acetyl-CoA:phosphate acetyltransferase | Phosphate + H+ + Propionyl-CoA <=> CoA + Propionyl phosphate | cytosol | 2.3.1.8 | peg.3772 | -
Glycerone-phosphate phospho-lyase | Glycerone-phosphate => Phosphate + H+ + 2-Oxopropanal | cytosol | 4.2.3.3 | peg.2252 | -
2-Methylcitrate oxaloacetate-lyase | H2O + Oxaloacetate + Propionyl-CoA => CoA + H+ + 2-Methylcitrate | cytosol | 4.1.3.31 | peg.2418 | -
(2S,3R)-3-Hydroxybutane-1,2,3-tricarboxylate pyruvate-lyase | Methylisocitrate <=> Pyruvate + Succinate | cytosol | 4.1.3.30 | peg.2416 | -

Genes: peg.1804, peg.2417, peg.2950, peg.2252, peg.2418, peg.3772, peg.2416